GCA_900200035.1 (dienerlab/2026_strain_course): EXC-STARCH-N27
Organism: an organism or community that the file does not name
16 reactions and 31 genes.

1. ATP phosphohydrolase (protein-secreting) (rxn00062_c0), EC 7.3.2.7
   H2O + ATP -> Phosphate + H+ + ADP  (cytosol)
   Genes: FZTC01000003_1_77 or FZTC01000003_1_67 or FZTC01000009_1_37 or FZTC01000010_1_142 or FZTC01000015_1_132 or FZTC01000015_1_239 or FZTC01000015_1_240 or FZTC01000015_1_259 or FZTC01000015_1_822 or FZTC01000017_1_222 or FZTC01000017_1_288 or FZTC01000019_1_161 or FZTC01000019_1_694 or FZTC01000020_1_105 or FZTC01000021_1_65 or FZTC01000023_1_77 or FZTC01000028_1_4 or FZTC01000042_1_3 or FZTC01000052_1_79

2. alpha-amylase (rxn09952_c0), EC 3.2.1.1
   Starch <-> Dextrin  (cytosol)
   Genes: FZTC01000010_1_113 or FZTC01000019_1_660 or FZTC01000020_1_206 or FZTC01000028_1_3 or FZTC01000053_1_13

3. gamma-amylase (exo, acting on n=27 starch) (rxn90038_c0), EC 3.2.1.3
   26 H2O + starch (n=27, 3xalpha1-6, 23xalpha1-4)-e0 -> 27 D-Glucose  (extracellular space)

4. Pullulanase (exo, acting on n27-Starch with 3 alpha1-4 bonds) (rxn90043_c0), EC 3.2.1.41
   3 H2O + starch (n=27, 3xalpha1-6, 23xalpha1-4)-e0 -> 2 Amylotriose + Maltotridecaose-e0 + Maltooctaose-e0  (extracellular space)
   Genes: FZTC01000014_1_313

5. ATP phosphohydrolase (disaccharide-importing) (rxn05608_c0), EC 7.5.2.1
   H2O [cytosol] + ATP [cytosol] + Amylotriose [extracellular space] -> Phosphate [cytosol] + H+ [cytosol] + ADP [cytosol] + Amylotriose [cytosol]
   Genes: FZTC01000009_1_37 or FZTC01000010_1_142 or FZTC01000015_1_132 or FZTC01000015_1_259 or FZTC01000015_1_822 or FZTC01000017_1_222 or FZTC01000019_1_161 or FZTC01000019_1_694 or FZTC01000020_1_105 or FZTC01000023_1_77 or FZTC01000028_1_4 or FZTC01000052_1_79

6. alpha or beta glcosidase (acting on maltooctaose) (rxn90035_c0), EC 3.2.1.1
   3 H2O + Maltooctaose-e0 -> 4 Maltose  (extracellular space)
   Genes: FZTC01000010_1_113 or FZTC01000019_1_660 or FZTC01000020_1_206 or FZTC01000028_1_3 or FZTC01000053_1_13

7. Maltose-ABC transport (rxn05170_c0), EC 3.6.3.18, 3.6.3.19, 3.A.1.1.-
   H2O [cytosol] + ATP [cytosol] + Maltose [extracellular space] -> Phosphate [cytosol] + H+ [cytosol] + Maltose [cytosol] + ADP [cytosol]
   Genes: FZTC01000009_1_34 or FZTC01000009_1_35 or FZTC01000009_1_36 or FZTC01000009_1_37 or FZTC01000010_1_142 or FZTC01000015_1_132 or FZTC01000015_1_259 or FZTC01000015_1_796 or FZTC01000015_1_822 or FZTC01000017_1_222 or FZTC01000019_1_161 or FZTC01000019_1_235 or FZTC01000019_1_694 or FZTC01000020_1_105 or FZTC01000022_1_128 or FZTC01000023_1_77 or FZTC01000028_1_4 or FZTC01000052_1_79

8. gamma-amylase (exo, acting on Maltooctaose) (rxn90041_c0), EC 3.2.1.3
   7 H2O + Maltooctaose-e0 -> 8 D-Glucose  (extracellular space)

9. alpha or beta glcosidase (acting on maltotridecaose) (rxn90034_c0), EC 3.2.1.1
   Maltotridecaose-e0 + 6 H2O -> D-Glucose + 6 Maltose  (extracellular space)
   Genes: FZTC01000010_1_113 or FZTC01000019_1_660 or FZTC01000020_1_206 or FZTC01000028_1_3 or FZTC01000053_1_13

10. gamma-amylase (exo, acting on maltotridecaose) (rxn90039_c0), EC 3.2.1.3
   Maltotridecaose-e0 + 12 H2O -> 13 D-Glucose  (extracellular space)

11. Pullulanase (exo, acting on n19-Starch with 3 alpha1-4 bonds) (rxn90044_c0), EC 3.2.1.41
   3 H2O + starch (n=19, 3xalpha1-6, 15xalpha1-4)-e0 -> 2 D-Glucose + Maltohexaose-e0 + Maltoundecaose-e0  (extracellular space)
   Genes: FZTC01000014_1_313

12. alpha or beta glcosidase (acting on maltoundecaose) (rxn90037_c0), EC 3.2.1.1
   5 H2O + Maltoundecaose-e0 -> D-Glucose + 5 Maltose  (extracellular space)
   Genes: FZTC01000010_1_113 or FZTC01000019_1_660 or FZTC01000020_1_206 or FZTC01000028_1_3 or FZTC01000053_1_13

13. gamma-amylase (exo, acting on Maltoundecaose) (rxn90040_c0), EC 3.2.1.3
   10 H2O + Maltoundecaose-e0 -> 11 D-Glucose  (extracellular space)

14. alpha or beta glcosidase (acting on maltohexose) (rxn90036_c0), EC 3.2.1.1
   2 H2O + Maltohexaose-e0 -> 3 Maltose  (extracellular space)
   Genes: FZTC01000010_1_113 or FZTC01000019_1_660 or FZTC01000020_1_206 or FZTC01000028_1_3 or FZTC01000053_1_13

15. gamma-amylase (exo, acting on Maltohexaose) (rxn90042_c0), EC 3.2.1.3
   5 H2O + Maltohexaose-e0 -> 6 D-Glucose  (extracellular space)

16. gamma-amylase (exo, acting on n=19 starch) (rxn90045_c0), EC 3.2.1.3
   18 H2O + starch (n=19, 3xalpha1-6, 15xalpha1-4)-e0 -> 19 D-Glucose  (extracellular space)